output_orthofinder_from_IAI1 (PaulineGHG/aucomana): L-lysine fermentation to acetate and butanoate
Organism: an organism or community that the file does not name
3 reactions and 10 genes.

1. phosphoribosylglycinamide formyltransferase 2 (ACETATEKIN-RXN)
   ATP + acetate <=> ADP + acetyl phosphate  (cytosol)
   Genes: (CP000802_1_3302) or (CP000802_1_1935) or (CP000802_1_2435)

2. phosphate acetyltransferase (PHOSACETYLTRANS-RXN)
   phosphate + acetyl-CoA <=> acetyl phosphate + CoA  (cytosol)
   Genes: (CP000802_1_2436) or (CP000802_1_2581) or (CP000802_1_2576)

3. putative acetyl-CoA acetyltransferase (ACETYL-COA-ACETYLTRANSFER-RXN)
   2 acetyl-CoA <=> CoA + acetoacetyl-CoA  (cytosol)
   Genes: (CP000802_1_1479) or (CP000802_1_4068) or (CP000802_1_2482) or (CP000802_1_2986) or (CP000802_1_2986)